Cardiolipin Biosynthesis CL(i-12:0/i-20:0/a-25:0/i-15:0)[rac] (PW556095)

Organism: Mus musculus
Category: Metabolic
Propagated by homology from PW500868

Reactions among these elements:
1. Dihydroxyacetone phosphate + NADH => Glycerol 3-phosphate + NAD; enzyme: Glycerol-3-phosphate dehydrogenase [NAD(+)], cytoplasmic (Gpd1)
2. Isododecanoyl-CoA + Glycerol 3-phosphate => Coenzyme A + LysoPA(i-12:0/0:0); enzyme: Glycerol-3-phosphate acyltransferase
3. LysoPA(i-12:0/0:0) + Isoeicosanoyl-CoA => PA(i-12:0/i-20:0) + Coenzyme A; enzyme: 1-Acyl-sn-glycerol-3-phosphate acyltransferase epsilon
4. Cytidine triphosphate + PA(i-12:0/i-20:0) => Pyrophosphate + CDP-DG(i-12:0/i-20:0); enzyme: Phosphatidate cytidylyltransferase 2
5. CDP-DG(i-12:0/i-20:0) + Glycerol 3-phosphate => PGP(i-12:0/i-20:0) + Cytidine monophosphate; enzyme: CDP-diacylglycerol--glycerol-3-phosphate 3-phosphatidyltransferase, mitochondrial

Proteins:
Glycerol-3-phosphate dehydrogenase [NAD(+)], cytoplasmic (Gpd1, P13707); Glycerol-3-phosphate dehydrogenase [NAD(+)], cytoplasmic (Gpd1, Q5DTS5); 1-Acyl-sn-glycerol-3-phosphate acyltransferase epsilon (Agpat5, Q9D1E8); 1-acyl-sn-glycerol-3-phosphate acyltransferase epsilon (Agpat5, Q8CGN6); Phosphatidate cytidylyltransferase 2 (Cds2, Q99L43); Phosphatidate cytidylyltransferase 2 (Cds2, Q6NSU1); CDP-diacylglycerol--glycerol-3-phosphate 3-phosphatidyltransferase, mitochondrial (Pgs1, Q8BHF7); CDP-diacylglycerol--glycerol-3-phosphate 3-phosphatidyltransferase, mitochondrial (Pgs1, Q8R4R7); Phosphatidylglycerophosphatase and protein-tyrosine phosphatase 1 (Ptpmt1, Q66GT5); Phosphatidylglycerophosphatase and protein-tyrosine phosphatase 1 (Ptpmt1, Q9D622); Glycerol-3-phosphate acyltransferase; Cardiolipin synthase

Genes in the diagram:
Gpam, Crls1

Metabolites:
CDP-DG(a-25:0/i-15:0); CDP-DG(i-12:0/i-20:0); Coenzyme A; Cytidine monophosphate; Cytidine triphosphate; Dihydroxyacetone phosphate; Glycerol 3-phosphate; Hydrogen Ion; Isododecanoyl-CoA; Isoeicosanoyl-CoA; LysoPA(i-12:0/0:0); NAD; NADH; PA(i-12:0/i-20:0); PG(16:0/16:0); PGP(i-12:0/i-20:0); Phosphate; Pyrophosphate; Water

Description:
Cardiolipin (CL) is an important component of the inner mitochondrial membrane where it constitutes about 20% of the total lipid composition. It is essential for the optimal function of numerous enzymes that are involved in mitochondrial energy metabolism (Wikipedia). Cardiolipin biosynthesis occurs mainly in the mitochondria, but there also exists an alternative synthesis route for CDP-diacylglycerol that takes place in the endoplasmic reticulum. This second route may supplement this pathway. All membrane-localized enzymes are coloured dark green in the image. First, dihydroxyacetone phosphate (or glycerone phosphate) from glycolysis is used by the cytosolic enzyme glycerol-3-phosphate dehydrogenase [NAD(+)] to synthesize sn-glycerol 3-phosphate. Second, the mitochondrial outer membrane enzyme glycerol-3-phosphate acyltransferase esterifies an acyl-group to the sn-1 position of sn-glycerol 3-phosphate to form 1-acyl-sn-glycerol 3-phosphate (lysophosphatidic acid or LPA). Third, the enzyme 1-acyl-sn-glycerol-3-phosphate acyltransferase converts LPA into phosphatidic acid (PA or 1,2-diacyl-sn-glycerol 3-phosphate) by esterifying an acyl-group to the sn-2 position of the glycerol backbone. PA is then transferred to the inner mitochondrial membrane to continue cardiolipin synthesis. Fourth, magnesium-dependent phosphatidate cytidylyltransferase catalyzes the conversion of PA into CDP-diacylglycerol. Fifth, CDP-diacylglycerol--glycerol-3-phosphate 3-phosphatidyltransferase synthesizes phosphatidylglycerophosphate (PGP). Sixth, phosphatidylglycerophosphatase and protein-tyrosine phosphatase dephosphorylates PGP to form phosphatidylglycerol (PG). Last, cardiolipin synthase catalyzes the synthesis of cardiolipin by transferring a phosphatidyl group from a second CDP-diacylglycerol to PG. It requires a divalent metal cation cofactor.